One subsystem of blankName (saracardoso/Metabolic_Models), a genome-scale metabolic model of Homo sapiens: 8 reactions and 9 genes.

- (13Z)-eicosenoyl-CoA + O2 => H2O2 + trans,cis-2,13-eicosadienoyl-CoA in the peroxisome. MAR03356 (EC 1.3.3.6), encoded by ACOX3 or ACOX1.
- H2O + trans,cis-2,13-eicosadienoyl-CoA => 3(S)-hydroxy-13-cis-eicosenoyl-CoA in the peroxisome. MAR03357 (EC 4.2.1.17), encoded by HADHA and EHHADH and ECI1 and ECI2.
- 3(S)-hydroxy-13-cis-eicosenoyl-CoA + NAD+ => 3-oxo-13-cis-eicosenoyl-CoA + H+ + NADH in the peroxisome. MAR03358 (EC 1.1.1.35, 1.1.1.211), encoded by ACAA1 and EHHADH and HSD17B4.
- 3-oxo-13-cis-eicosenoyl-CoA + CoA => acetyl-CoA + cis-vaccenoyl-CoA in the peroxisome. MAR03359 (EC 2.3.1.16), encoded by ACAA1 and MYO5B.
- cis-vaccenoyl-CoA + O2 => H2O2 + trans,cis-octadeca-2,11-dienoyl-CoA in the peroxisome. MAR03360 (EC 1.3.3.6), encoded by ACOX3 or ACOX1.
- H2O + trans,cis-octadeca-2,11-dienoyl-CoA => (S)-3-hydroxy-11-cis-octadecenoyl-CoA in the peroxisome. MAR03361 (EC 4.2.1.17), encoded by HADHA and EHHADH and ECI1 and ECI2.
- (S)-3-hydroxy-11-cis-octadecenoyl-CoA + NAD+ => 3-oxo-11-cis-octadecenoyl-CoA + H+ + NADH in the peroxisome. MAR03362 (EC 1.1.1.35, 1.1.1.211), encoded by ACAA1 and EHHADH and HSD17B4.
- 3-oxo-11-cis-octadecenoyl-CoA + CoA => acetyl-CoA + palmitoleoyl-CoA in the peroxisome. MAR03363 (EC 2.3.1.16), encoded by ACAA1 and MYO5B.

Genes: ACOX3, ACOX1, HADHA, EHHADH, ECI1, ECI2, ACAA1, HSD17B4, MYO5B

Subsystem: Beta oxidation of unsaturated fatty acids (n-7) (peroxisomal)